EMBL GEMs Bacillus pseudofirmus OF4: genome-scale metabolic model of Bacillus pseudofirmus OF4
Built automatically with CarveMe from the RefSeq genome (Machado et al. 2018, PMID 30192979).

The model has 1461 reactions, 1038 metabolites and 813 genes. Metabolites by compartment: cytosol 756, extracellular space 160, periplasm 122.
The model file names no subsystems; reactions are grouped by the subsystem or pathway that their identifiers have in BiGG, VMH, KEGG or MetaCyc, so a group may be only a fragment of its pathway.

Subsystems (reactions, genes):
- Exchange and demand reactions: 162, 0
- Cell Envelope Biosynthesis: 98, 33
- Nucleotide Salvage Pathway: 97, 50
- Cofactor and Prosthetic Group Biosynthesis: 90, 96
- Transport, Inner Membrane: 83, 35
- Glycerophospholipid metabolism: 82, 9
- Transport: 82, 84
- Alternate Carbon Metabolism: 70, 66
- Membrane Lipid Metabolism: 49, 19
- Transport, Outer Membrane Porin: 42, 0
- Transport, extracellular: 42, 34
- Arginine and proline metabolism: 29, 36
- Amino acids and related molecules: 28, 25
- Inorganic Ion Transport and Metabolism: 23, 11
- Reactions with no subsystem: 21, 18
- Valine, leucine, and isoleucine metabolism: 19, 16
- Purine and Pyrimidine Biosynthesis: 19, 21
- Methionine Metabolism: 19, 16
- Glycolysis / Gluconeogenesis: 19, 27
- Tyrosine, Tryptophan, and Phenylalanine Metabolism: 19, 24
- Cysteine Metabolism: 14, 18
- Threonine and Lysine Metabolism: 14, 23
- Oxidative Phosphorylation: 14, 18
- Transport, Outer Membrane: 13, 0
- Nucleotides and nucleic acids: 13, 8
- Carbohydrates and related molecules: 12, 9
- Citric Acid Cycle: 10, 15
- Histidine metabolism: 10, 12
- Vitamins and Cofactor Biosynthesis: 9, 8
- Folate Metabolism: 9, 10
- Glycine and Serine Metabolism: 9, 10
- Membrane Metabolism: 9, 1
- Aromatic Compounds Degradation, B Ketoadipate pathway: 8, 4
- Pyruvate metabolism: 8, 11
- Anaplerotic Reactions: 8, 9
- Murein Recycling: 7, 7
- Alanine and Aspartate Metabolism: 7, 10
- Valine, leucine and isoleucine degradation: 7, 9
- Pentose phosphate pathway: 7, 7
- Lipids: 6, 7
- Lysine metabolism: 6, 5
- 4 hydroxyphenylacetate catabolism: 5, 4
- Aromatic Compounds Degradation, Toluene Pathway: 5, 4
- Coenzymes and prosthetic groups: 5, 4
- Pyrimidine metabolism: 5, 4
- Fatty Acid Metabolism: 5, 1
- Glutamate metabolism: 5, 7
- NAD Metabolism: 5, 4
- Nucleotide Metabolism: 4, 4
- Sulfur metabolism: 4, 2
- Purine metabolism: 4, 4
- Methylglyoxal Metabolism: 4, 7
- Butanoate metabolism: 4, 4
- Membrane bioenergetics: 4, 7
- Energy Metabolism: 4, 8
- Nitrogen metabolism: 4, 1
- Fatty Acid Degradation: 3, 8
- Nucleotides: 3, 3
- Amino Acid Metabolism: 3, 3
- Glycerolipid metabolism: 3, 6
- Fatty acid activation: 3, 4
- Fructose and mannose metabolism: 3, 3
- Phosphate and sulfur: 3, 2
- Starch and sucrose metabolism: 3, 3
- Glyoxylate Metabolism: 3, 4
- Putative Transporters: 3, 2
- Glycine, serine, alanine, and threonine metabolism: 3, 2
- Murein Biosynthesis: 3, 3
- TCA cycle: 3, 5
- Propanoate metabolism: 2, 4
- Redox Metabolism: 2, 2
- Glycine, serine and threonine metabolism: 2, 2
- Alternate Carbon and Nitrogen source, Amines and Polyamines Metabolism: 2, 1
- Aromatic Compound degradation: 2, 1
- Other Amino Acid Metabolism: 2, 2
- Folate biosynthesis: 2, 2
- Riboflavin metabolism: 2, 2
- Galactose metabolism: 2, 0
- Glyoxylate and dicarboxylate metabolism: 2, 3
- Tyrosine metabolism: 2, 2
- Biomass and maintenance functions: 2, 3
- Gluconeogenesis: 2, 0
- Benzoate degradation: 1, 3
- Urea cycle and metabolism of amino groups: 1, 1
- Vitamins & Cofactor Biosynthesis: 1, 1
- Alternate Carbon, Butanediol Metabolism: 1, 3
- Purine metabolism (De novo): 1, 2
- Stickland Reaction: 1, 1
- ATP-driven transport: 1, 3
- Pyrimidine catabolism: 1, 1
- Fatty acid synthesis: 1, 0
- Methane metabolism: 1, 3
- Respiratory chain: 1, 0
- One carbon pool by folate: 1, 1
- Glutathione metabolism: 1, 1
- Terpenoid backbone biosynthesis: 1, 1
- Channel-type facilitator: 1, 6
- Laminarine Metabolism: 1, 1
- Inositol phosphate metabolism: 1, 0
- 1 2 Propanediol Catabolism: 1, 1
- Inositol Metabolism: 1, 1
- Wood Ljungadhl Pathway: 1, 0
- Nicotinate and nicotinamide metabolism: 1, 1
- Other: 1, 0
- Central Metabolism: 1, 4
- Photorespiration/Glyoxylate Degredation: 1, 0
- Respiration: 1, 1
- Starch metabolism: 1, 1
- Raffinose Metabolism: 1, 2
- Secondary transporters: 1, 0
- Glycogen and sucrose metabolism: 1, 0
- Oxidoreduction of electron transfer metabolites: 1, 1
- SUCC transport: 1, 1
- Cofactor and Prosthetic Group Metabolism: 1, 5
- Thiamine metabolism: 1, 1
- Tryptophan metabolism: 1, 4
- Aminosugar metabolism: 1, 1
- UREA CYCLE: 1, 3

Biomass reaction Biomass reaction: 0.000215957 10-Formyltetrahydrofolate + 0.497466 L-Alanine + 0.000215957 S-Adenosyl-L-methionine + 0.286451 L-Arginine + 0.233442 L-Asparagine + 0.233442 L-Aspartate + 52.4155 ATP + 0.00504062 Calcium + 0.00504062 Chloride + 0.000557809 Coenzyme A + 9.68419e-05 Co2+ + 0.129292 CTP + 0.000686609 Cu2+ + 0.0886878 L-Cysteine + 0.0253397 DATP + 0.0261638 DCTP + 0.0261638 DGTP + 0.0253397 DTTP + 0.000215957 Flavin adenine dinucleotide oxidized + 0.00650293 Fe2+ + 0.00756142 Fe3+ + 0.254849 L-Glutamine + 0.254849 L-Glutamate + 0.59329 Glycine + 0.208303 GTP + 47.0666 H2O + 0.0917461 L-Histidine + 0.281354 L-Isoleucine + 0.189029 Potassium + 0.436303 L-Leucine + 0.332324 L-Lysine + 0.148832 L-Methionine + 0.00840103 Magnesium + 0.000215957 5,10-Methylenetetrahydrofolate + 0.000669178 Mn2+ + 9.68419e-05 Menaquinol 8 + 0.00177318 Nicotinamide adenine dinucleotide + 0.000432883 Nicotinamide adenine dinucleotide phosphate + 0.179414 L-Phenylalanine + 0.214074 L-Proline + 0.000215957 Pyridoxal 5'-phosphate + 0.000215957 Riboflavin + 0.208977 L-Serine + 0.004201 Sulfate + 0.000215957 5,6,7,8-Tetrahydrofolate + 0.000215957 Thiamine diphosphate + 0.245675 L-Threonine + 0.0550478 L-Tryptophan + 0.133541 L-Tyrosine + 0.0968419 Undecaprenyl-diphospho-N-acetylmuramoyl-(N-acetylglucosamine)-L-ala-D-glu-meso-2,6-diaminopimeloyl-D-ala-D-ala + 0.139553 UTP + 0.409798 L-Valine + 0.000330231 Zinc => 52.2462 ADP + 52.2462 H+ + 52.242 Phosphate + 0.749462 Diphosphate